Folate biosynthesis in Limosilactobacillus mucosae LM1
Subsystem of KBase model GCF_000248095.2, a genome-scale metabolic model of Limosilactobacillus mucosae LM1. It holds 13 reactions and 7 genes.
The model file names no subsystems; reactions are grouped by the subsystem or pathway that their identifiers have in BiGG, VMH, KEGG or MetaCyc, so a group may be only a fragment of its pathway.

1. 5,6,7,8-tetrahydrobiopterin:NAD+ oxidoreductase (rxn01313_c0), EC 1.5.1.34, 1.6.99.7
   NADH + H+ + Dihydrobiopterin ⇌ NAD + Tetrahydrobiopterin  (cytosol)
   Genes: LBLM1_RS00505

2. 5,6,7,8-tetrahydrobiopterin:NADP+ oxidoreductase (rxn01314_c0), EC 1.5.1.34
   NADPH + H+ + Dihydrobiopterin ⇌ NADP + Tetrahydrobiopterin  (cytosol)
   Genes: LBLM1_RS00505

3. GTP 8,9-hydrolase (rxn00302_c0), EC 3.5.4.16
   H2O + GTP → Formamidopyrimidine nucleoside triphosphate  (cytosol)
   Genes: LBLM1_RS02585

4. formamidopyrimidine nucleoside triphosphate amidohydrolase (rxn03419_c0), EC 3.5.4.16
   H2O + Formamidopyrimidine nucleoside triphosphate ⇌ Formate + H+ + 2,5-Diaminopyrimidine nucleoside triphosphate  (cytosol)
   Genes: LBLM1_RS02585

5. 2,5-Diaminopyrimidine nucleoside triphosphate mutase (rxn03421_c0), EC 3.5.4.16
   2,5-Diaminopyrimidine nucleoside triphosphate ⇌ 2,5-Diamino-6-(5'-triphosphoryl-3',4'-trihydroxy-2'-oxopentyl)- amino-4-oxopyrimidine  (cytosol)
   Genes: LBLM1_RS02585

6. 2-Amino-4-hydroxy-6-(erythro-1,2,3-trihydroxypropyl) dihydropteridine triphosphate hydrolase (rxn03174_c0), EC 3.5.4.16
   2,5-Diamino-6-(5'-triphosphoryl-3',4'-trihydroxy-2'-oxopentyl)- amino-4-oxopyrimidine → H2O + 7,8-Dihydroneopterin 3'-triphosphate  (cytosol)
   Genes: LBLM1_RS02585

7. 2-Amino-4-hydroxy-6-(erythro-1,2,3-trihydroxypropyl) dihydropteridine triphosphate phosphohydrolase (alkaline optimum) (rxn03167_c0), EC 3.1.3.1
   3 H2O + 7,8-Dihydroneopterin 3'-triphosphate → 3 Phosphate + 3 H+ + Dihydroneopterin  (cytosol)

8. 2-amino-4-hydroxy-6-(D-erythro-1,2,3-trihydroxypropyl)-7,8-dihydropteridine glycolaldehyde-lyase (rxn02504_c0), EC 4.1.2.25
   Dihydroneopterin ⇌ Glycolaldehyde + 6-hydroxymethyl dihydropterin  (cytosol)
   Genes: LBLM1_RS02575

9. ATP:2-amino-4-hydroxy-6-hydroxymethyl-7,8-dihydropteridine 6'-pyrophosphotransferase (rxn02503_c0), EC 2.7.6.3
   ATP + 6-hydroxymethyl dihydropterin ⇌ AMP + H+ + 2-Amino-4-hydroxy-6-hydroxymethyl-7-8-dihydropteridinediphosphate  (cytosol)
   Genes: LBLM1_RS02580

10. 2-amino-4-hydroxy-6-hydroxymethyl-7,8-dihydropteridine-diphosphate:4-aminobenzoate 2-amino-4-hydroxydihydropteridine-6-methenyltransferase (rxn02201_c0), EC 2.5.1.15
   ABEE + 2-Amino-4-hydroxy-6-hydroxymethyl-7-8-dihydropteridinediphosphate → PPi + H+ + Dihydropteroate  (cytosol)
   Genes: LBLM1_RS02600

11. 2-amino-4-hydroxy-6-hydroxymethyl-7,8-dihydropteridine:4-aminobenzoate 2-amino-4-hydroxydihydropteridine-6-methenyltransferase (rxn02200_c0), EC 2.5.1.15
   ABEE + 6-hydroxymethyl dihydropterin ⇌ H2O + Dihydropteroate  (cytosol)
   Genes: LBLM1_RS02600

12. 7,8-dihydropteroate:L-glutamate ligase (ADP-forming) (rxn01603_c0), EC 6.3.2.12, 6.3.2.17
   ATP + L-Glutamate + Dihydropteroate → ADP + Phosphate + H+ + Dihydrofolate  (cytosol)
   Genes: LBLM1_RS08420 and LBLM1_RS02590

13. Tetrahydrofolate:L-glutamate gamma-ligase (ADP-forming) (rxn00689_c0), EC 6.3.2.17
   ATP + L-Glutamate + Tetrahydrofolate → ADP + Phosphate + H+ + THF-L-glutamate  (cytosol)
   Genes: LBLM1_RS08420 and LBLM1_RS02590

Genes: LBLM1_RS02600, LBLM1_RS02575, LBLM1_RS02585, LBLM1_RS02580, LBLM1_RS00505, LBLM1_RS08420, LBLM1_RS02590